AGORA 1.03 Burkholderia cepacia GG4: Pentose and glucuronate interconversions
Organism: Burkholderia cepacia GG4
15 reactions and 23 genes.

reaction | equation | compartment | EC | gene rule | PMID
25DOPOX: 2,5-dioxopentanoate:NADP+ 5-oxidoreductase | 2,5-Dioxopentanoate + Water + Nicotinamide adenine dinucleotide phosphate <=> 2-Oxoglutarate + 2 proton + Nicotinamide adenine dinucleotide phosphate - reduced | cytosol | - | g.23290.CDS.4316 or (g.23290.CDS.4046 or g.23290.CDS.5979 or g.23290.CDS.4897) | -
A5PISO: arabinose-5-phosphate isomerase | D-ribulose 5-phosphate(2-) <=> D-Arabinose 5-phosphate | cytosol | 5.3.1.13 | g.23290.CDS.418 | -
ARABDPT: ATP:D-arabinose 5-phosphotransferase | D-Arabinose + ATP <=> ADP + D-Arabinose 5-phosphate + proton | cytosol | - | g.23290.CDS.3055 | -
ABTDG: D-arabitol dehydrogenase | D-Arabitol + Nicotinamide adenine dinucleotide <=> proton + Nicotinamide adenine dinucleotide - reduced + D-xylulose | cytosol | 1.1.1.11 | g.23290.CDS.624 or g.23290.CDS.624 | -
XYLI1: xylose isomerase | aldehydo-D-xylose <=> D-xylulose | cytosol | 5.3.1.5 | g.23290.CDS.1289 or g.23290.CDS.5478 | -
ARAI: L-arabinose isomerase | L-arabinose <=> L-Ribulose | cytosol | 5.3.1.4, 5.3.1.5 | g.23290.CDS.109 or g.23290.CDS.4976 or g.23290.CDS.3436 or g.23290.CDS.3789 or g.23290.CDS.6095 or g.23290.CDS.3994 | -
DDGLK: 2-dehydro-3-deoxygluconokinase | 2-Dehydro-3-deoxy-D-gluconate + ATP => 2-Dehydro-3-deoxy-D-gluconate 6-phosphate + ADP + proton | cytosol | 2.7.1.178, 2.7.1.45 | 1009846.3.peg.1718 | -
DRIBI: D ribose aldose ketose isomerase | D-ribose <=> D-ribulose | cytosol | - | g.23290.CDS.5772 | -
LYXI: Lyxose isomerase | L-Lyxose => L-xylulose | cytosol | 5.3.1.- | - | -
RMK2: Rhamnulokinase | ATP + L-xylulose <=> ADP + proton + L-Xylulose 1-phosphate | cytosol | - | - | -
RMPA2: Rhamnulose-1-phosphate aldolase (xylulose-1-phosphate) | L-Xylulose 1-phosphate => Dihydroxyacetone phosphate + glycolaldehyde | cytosol | - | - | -
MANAO: Mannonate oxidoreductase | D-Mannonate + Nicotinamide adenine dinucleotide <=> D-Fructuronate + proton + Nicotinamide adenine dinucleotide - reduced | cytosol | 1.1.1.57 | g.23290.CDS.3405 | -
RB5PE: L-ribulose-5-phosphate 3-epimerase | L-Ribulose 5-phosphate <=> L-Xylulose 5-phosphate | cytosol | - | 1009846.3.peg.3124 | -
RBP4E: L-ribulose-phosphate 4-epimerase | L-Ribulose 5-phosphate <=> D-xylulose 5-phosphate(2-) | cytosol | 5.1.3.4 | - | -
UDPGDr: UDPglucoseNAD+ oxidoreductase | Water + 2 Nicotinamide adenine dinucleotide + UDPglucose <=> 3 proton + 2 Nicotinamide adenine dinucleotide - reduced + UDP-D-glucuronate | cytosol | - | g.23290.CDS.2707 or g.23290.CDS.1099 or g.23290.CDS.5361 or g.23290.CDS.2908 | -

Genes: g.23290.CDS.4316, g.23290.CDS.4046, g.23290.CDS.5979, g.23290.CDS.4897, g.23290.CDS.418, g.23290.CDS.624, g.23290.CDS.3055, g.23290.CDS.109, g.23290.CDS.4976, g.23290.CDS.3436, g.23290.CDS.3789, g.23290.CDS.6095, g.23290.CDS.3994, 1009846.3.peg.1718, g.23290.CDS.5772, g.23290.CDS.3405, 1009846.3.peg.3124, g.23290.CDS.2707, g.23290.CDS.1099, g.23290.CDS.5361, g.23290.CDS.2908, g.23290.CDS.1289, g.23290.CDS.5478